Biosynthesis of amino acids - Achromobacter insolitus
KEGG pathway ais01230
Organism: Achromobacter insolitus (Prokaryotes > Bacteria > Betaproteobacteria > Achromobacter)
Derived from the reference map by orthology, which does not show that the pathway is active here.
Class: Pathway map

[Lysine biosynthesis, succinyl-DAP pathway, aspartate => lysine (module M00016, complete in this genome)]
1. L-Aspartate => 4-Phospho-L-aspartate. ATP + L-Aspartate <=> ADP + 4-Phospho-L-aspartate (R00480, EC 2.7.2.4). Catalysed by aspartate kinase: BUW96_11930.
2. 4-Phospho-L-aspartate => L-Aspartate 4-semialdehyde. L-Aspartate 4-semialdehyde + Orthophosphate + NADP+ <=> 4-Phospho-L-aspartate + NADPH + H+ (R02291, EC 1.2.1.11). Catalysed by aspartate-semialdehyde dehydrogenase: BUW96_01560.
3. L-Aspartate 4-semialdehyde => (2S,4S)-4-Hydroxy-2,3,4,5-tetrahydrodipicolinate. L-Aspartate 4-semialdehyde + Pyruvate <=> (2S,4S)-4-Hydroxy-2,3,4,5-tetrahydrodipicolinate + H2O (R10147, EC 4.3.3.7). Catalysed by 4-hydroxy-tetrahydrodipicolinate synthase: BUW96_05025, BUW96_12190, BUW96_16050, BUW96_18745, BUW96_20305, BUW96_24910, BUW96_29370.
4. (2S,4S)-4-Hydroxy-2,3,4,5-tetrahydrodipicolinate => 2,3,4,5-Tetrahydrodipicolinate. 2,3,4,5-Tetrahydrodipicolinate + NAD+ + H2O <=> (2S,4S)-4-Hydroxy-2,3,4,5-tetrahydrodipicolinate + NADH + H+ (R04198, EC 1.17.1.8). Catalysed by 4-hydroxy-tetrahydrodipicolinate reductase: BUW96_20430. Alternatively: 2,3,4,5-Tetrahydrodipicolinate + NADP+ + H2O <=> (2S,4S)-4-Hydroxy-2,3,4,5-tetrahydrodipicolinate + NADPH + H+ (R04199, EC 1.17.1.8). Catalysed by 4-hydroxy-tetrahydrodipicolinate reductase: BUW96_20430.
5. 2,3,4,5-Tetrahydrodipicolinate => N-Succinyl-2-L-amino-6-oxoheptanedioate. Succinyl-CoA + 2,3,4,5-Tetrahydrodipicolinate + H2O <=> CoA + N-Succinyl-2-L-amino-6-oxoheptanedioate (R04365, EC 2.3.1.117). Catalysed by 2,3,4,5-tetrahydropyridine-2,6-dicarboxylate N-succinyltransferase: BUW96_09590, BUW96_27710.
6. N-Succinyl-2-L-amino-6-oxoheptanedioate => N-Succinyl-LL-2,6-diaminoheptanedioate. N-Succinyl-LL-2,6-diaminoheptanedioate + 2-Oxoglutarate <=> N-Succinyl-2-L-amino-6-oxoheptanedioate + L-Glutamate (R04475, EC 2.6.1.17). Catalysed by acetylornithine/N-succinyldiaminopimelate aminotransferase: BUW96_00575, BUW96_26130; N-succinyldiaminopimelate aminotransferase: BUW96_09585.
7. N-Succinyl-LL-2,6-diaminoheptanedioate => LL-2,6-Diaminoheptanedioate. N-Succinyl-LL-2,6-diaminoheptanedioate + H2O <=> Succinate + LL-2,6-Diaminoheptanedioate (R02734, EC 3.5.1.18). Catalysed by succinyl-diaminopimelate desuccinylase: BUW96_09595, BUW96_18210.
8. LL-2,6-Diaminoheptanedioate <=> meso-2,6-Diaminoheptanedioate (R02735, EC 5.1.1.7). Catalysed by diaminopimelate epimerase: BUW96_24505.
9. meso-2,6-Diaminoheptanedioate => L-Lysine. meso-2,6-Diaminoheptanedioate <=> L-Lysine + CO2 (R00451, EC 4.1.1.20). Catalysed by diaminopimelate decarboxylase: BUW96_10015, BUW96_25045.

[Histidine biosynthesis, PRPP => histidine (module M00026, complete in this genome)]
1. 5-Phospho-alpha-D-ribose 1-diphosphate => 1-(5-Phospho-D-ribosyl)-ATP. 1-(5-Phospho-D-ribosyl)-ATP + Diphosphate <=> ATP + 5-Phospho-alpha-D-ribose 1-diphosphate (R01071, EC 2.4.2.17). Catalysed by ATP phosphoribosyltransferase: BUW96_26715.
2. 1-(5-Phospho-D-ribosyl)-ATP => Phosphoribosyl-AMP. 1-(5-Phospho-D-ribosyl)-ATP + H2O <=> Phosphoribosyl-AMP + Diphosphate (R04035, EC 3.6.1.31). Catalysed by phosphoribosyl-ATP pyrophosphohydrolase: BUW96_26675.
3. Phosphoribosyl-AMP => 5-(5-Phospho-D-ribosylaminoformimino)-1-(5-phosphoribosyl)-imidazole-4-carboxamide. Phosphoribosyl-AMP + H2O <=> 5-(5-Phospho-D-ribosylaminoformimino)-1-(5-phosphoribosyl)-imidazole-4-carboxamide (R04037, EC 3.5.4.19). Catalysed by phosphoribosyl-AMP cyclohydrolase: hisI (BUW96_26680).
4. 5-(5-Phospho-D-ribosylaminoformimino)-1-(5-phosphoribosyl)-imidazole-4-carboxamide <=> N-(5'-Phospho-D-1'-ribulosylformimino)-5-amino-1-(5''-phospho-D-ribosyl)-4-imidazolecarboxamide (R04640, EC 5.3.1.16). Catalysed by phosphoribosylformimino-5-aminoimidazole carboxamide ribotide isomerase: BUW96_26690.
5. N-(5'-Phospho-D-1'-ribulosylformimino)-5-amino-1-(5''-phospho-D-ribosyl)-4-imidazolecarboxamide => D-erythro-1-(Imidazol-4-yl)glycerol 3-phosphate. N-(5'-Phospho-D-1'-ribulosylformimino)-5-amino-1-(5''-phospho-D-ribosyl)-4-imidazolecarboxamide + L-Glutamine <=> D-erythro-1-(Imidazol-4-yl)glycerol 3-phosphate + 1-(5'-Phosphoribosyl)-5-amino-4-imidazolecarboxamide + L-Glutamate (R04558, EC 4.3.2.10). Catalysed by imidazole glycerol-phosphate synthase subunit HisF: BUW96_24735, BUW96_26685; imidazole glycerol-phosphate synthase subunit HisH: BUW96_24730, BUW96_26695.
6. D-erythro-1-(Imidazol-4-yl)glycerol 3-phosphate => 3-(Imidazol-4-yl)-2-oxopropyl phosphate. D-erythro-1-(Imidazol-4-yl)glycerol 3-phosphate <=> 3-(Imidazol-4-yl)-2-oxopropyl phosphate + H2O (R03457, EC 4.2.1.19). Catalysed by imidazoleglycerol-phosphate dehydratase: BUW96_26700.
7. 3-(Imidazol-4-yl)-2-oxopropyl phosphate => L-Histidinol phosphate. L-Histidinol phosphate + 2-Oxoglutarate <=> 3-(Imidazol-4-yl)-2-oxopropyl phosphate + L-Glutamate (R03243, EC 2.6.1.9). Catalysed by histidinol-phosphate aminotransferase: BUW96_01255, BUW96_17810, BUW96_26705.
8. L-Histidinol phosphate => L-Histidinol. L-Histidinol phosphate + H2O <=> L-Histidinol + Orthophosphate (R03013, EC 3.1.3.15). Catalysed by histidinol-phosphatase: BUW96_25570.
9. L-Histidinol => L-Histidinal. L-Histidinol + NAD+ <=> L-Histidinal + NADH + H+ (R03012, EC 1.1.1.23). Catalysed by histidinol dehydrogenase: BUW96_26710.
10. L-Histidinal => L-Histidine. L-Histidinal + H2O + NAD+ <=> L-Histidine + NADH + H+ (R01163, EC 1.1.1.23). Catalysed by histidinol dehydrogenase: BUW96_26710.

[Shikimate pathway, phosphoenolpyruvate + erythrose-4P => chorismate (module M00022, complete in this genome)]
1. Phosphoenolpyruvate + D-Erythrose 4-phosphate => 2-Dehydro-3-deoxy-D-arabino-heptonate 7-phosphate. Phosphoenolpyruvate + D-Erythrose 4-phosphate + H2O <=> 2-Dehydro-3-deoxy-D-arabino-heptonate 7-phosphate + Orthophosphate (R01826, EC 2.5.1.54). Catalysed by 3-deoxy-7-phosphoheptulonate synthase: BUW96_00250, BUW96_06255.
2. 2-Dehydro-3-deoxy-D-arabino-heptonate 7-phosphate => 3-Dehydroquinate. 2-Dehydro-3-deoxy-D-arabino-heptonate 7-phosphate <=> 3-Dehydroquinate + Orthophosphate (R03083, EC 4.2.3.4). Catalysed by 3-dehydroquinate synthase: BUW96_25020.
3. 3-Dehydroquinate => 3-Dehydroshikimate. 3-Dehydroquinate <=> 3-Dehydroshikimate + H2O (R03084, EC 4.2.1.10). Catalysed by 3-dehydroquinate dehydratase II: BUW96_19865, BUW96_22695.
4. 3-Dehydroshikimate => Shikimate. Shikimate + NADP+ <=> 3-Dehydroshikimate + NADPH + H+ (R02413, EC 1.1.1.25). Catalysed by shikimate dehydrogenase: BUW96_22750.
5. Shikimate => Shikimate 3-phosphate. ATP + Shikimate <=> ADP + Shikimate 3-phosphate (R02412, EC 2.7.1.71). Catalysed by shikimate kinase: BUW96_25025.
6. Shikimate 3-phosphate => 5-O-(1-Carboxyvinyl)-3-phosphoshikimate. Phosphoenolpyruvate + Shikimate 3-phosphate <=> Orthophosphate + 5-O-(1-Carboxyvinyl)-3-phosphoshikimate (R03460, EC 2.5.1.19). Catalysed by 3-phosphoshikimate 1-carboxyvinyltransferase: BUW96_17800.
7. 5-O-(1-Carboxyvinyl)-3-phosphoshikimate => Chorismate. 5-O-(1-Carboxyvinyl)-3-phosphoshikimate <=> Chorismate + Orthophosphate (R01714, EC 4.2.3.5). Catalysed by chorismate synthase: BUW96_01495.

[Ornithine biosynthesis, glutamate => ornithine (module M00028, complete in this genome)]
1. L-Glutamate => N-Acetyl-L-glutamate. Acetyl-CoA + L-Glutamate <=> CoA + N-Acetyl-L-glutamate (R00259, EC 2.3.1.1). Catalysed by glutamate N-acetyltransferase / amino-acid N-acetyltransferase: BUW96_22990; amino-acid N-acetyltransferase: BUW96_00730.
2. N-Acetyl-L-glutamate => N-Acetyl-L-glutamate 5-phosphate. ATP + N-Acetyl-L-glutamate <=> ADP + N-Acetyl-L-glutamate 5-phosphate (R02649, EC 2.7.2.8). Catalysed by acetylglutamate kinase: BUW96_24050.
3. N-Acetyl-L-glutamate 5-phosphate => N-Acetyl-L-glutamate 5-semialdehyde. N-Acetyl-L-glutamate 5-semialdehyde + Orthophosphate + NADP+ <=> N-Acetyl-L-glutamate 5-phosphate + NADPH + H+ (R03443, EC 1.2.1.38). Catalysed by N-acetyl-gamma-glutamyl-phosphate reductase: BUW96_05300, BUW96_22495.
4. N-Acetyl-L-glutamate 5-semialdehyde => N-Acetylornithine. N-Acetylornithine + 2-Oxoglutarate <=> N-Acetyl-L-glutamate 5-semialdehyde + L-Glutamate (R02283, EC 2.6.1.11). Catalysed by acetylornithine/N-succinyldiaminopimelate aminotransferase: BUW96_00575, BUW96_26130.
5. N-Acetylornithine => L-Ornithine. N-Acetylornithine + H2O <=> Acetate + L-Ornithine (R00669, EC 3.5.1.16). Catalysed by acetylornithine deacetylase: BUW96_18780, BUW96_19800, BUW96_21400. Alternatively: N-Acetylornithine + L-Glutamate <=> L-Ornithine + N-Acetyl-L-glutamate (R02282, EC 2.3.1.35). Catalysed by glutamate N-acetyltransferase / amino-acid N-acetyltransferase: BUW96_22990.

[Threonine biosynthesis, aspartate => homoserine => threonine (module M00018, complete in this genome)]
1. L-Aspartate => 4-Phospho-L-aspartate. Reaction R00480 (BUW96_11930), as in step 1 of module M00016.
2. 4-Phospho-L-aspartate => L-Aspartate 4-semialdehyde. Reaction R02291 (BUW96_01560), as in step 2 of module M00016.
3. L-Aspartate 4-semialdehyde => L-Homoserine. L-Homoserine + NAD+ <=> L-Aspartate 4-semialdehyde + NADH + H+ (R01773, EC 1.1.1.3). Catalysed by homoserine dehydrogenase: BUW96_00210. Alternatively: L-Homoserine + NADP+ <=> L-Aspartate 4-semialdehyde + NADPH + H+ (R01775, EC 1.1.1.3). Catalysed by homoserine dehydrogenase: BUW96_00210.
4. L-Homoserine => O-Phospho-L-homoserine. ATP + L-Homoserine <=> ADP + O-Phospho-L-homoserine (R01771, EC 2.7.1.39). Catalysed by homoserine kinase type II: BUW96_01445.
5. O-Phospho-L-homoserine => L-Threonine. O-Phospho-L-homoserine + H2O <=> L-Threonine + Orthophosphate (R01466, EC 4.2.3.1). Catalysed by threonine synthase: BUW96_00215, BUW96_18600.

[Pentose phosphate pathway, non-oxidative phase, fructose-6P => ribose-5P (module M00007, complete in this genome)]
1. D-Fructose 6-phosphate + D-Glyceraldehyde 3-phosphate <=> D-Erythrose 4-phosphate + D-Xylulose 5-phosphate (R01067, EC 2.2.1.1). Catalysed by transketolase: BUW96_13275, BUW96_13280, BUW96_14375.
2. D-Erythrose 4-phosphate + D-Fructose 6-phosphate <=> Sedoheptulose 7-phosphate + D-Glyceraldehyde 3-phosphate. Sedoheptulose 7-phosphate + D-Glyceraldehyde 3-phosphate <=> D-Erythrose 4-phosphate + D-Fructose 6-phosphate (R08575, EC 2.2.1.2). Catalysed by transaldolase: BUW96_13775; transaldolase / glucose-6-phosphate isomerase: BUW96_12740.
3. Sedoheptulose 7-phosphate + D-Glyceraldehyde 3-phosphate <=> D-Ribose 5-phosphate + D-Xylulose 5-phosphate (R01641, EC 2.2.1.1). Catalysed by transketolase: BUW96_13275, BUW96_13280, BUW96_14375.
4. D-Xylulose 5-phosphate <=> D-Ribulose 5-phosphate. D-Ribulose 5-phosphate <=> D-Xylulose 5-phosphate (R01529, EC 5.1.3.1). Catalysed by ribulose-phosphate 3-epimerase: BUW96_27485.
5. D-Ribulose 5-phosphate <=> D-Ribose 5-phosphate. D-Ribose 5-phosphate <=> D-Ribulose 5-phosphate (R01056, EC 5.3.1.6). Catalysed by ribose 5-phosphate isomerase A: BUW96_00710.

[Serine biosynthesis, glycerate-3P => serine (module M00020, complete in this genome)]
1. 3-Phospho-D-glycerate <=> 3-Phosphonooxypyruvate. 3-Phospho-D-glycerate + NAD+ <=> 3-Phosphonooxypyruvate + NADH + H+ (R01513, EC 1.1.1.95). Catalysed by D-3-phosphoglycerate dehydrogenase / 2-oxoglutarate reductase: BUW96_28095.
2. 3-Phosphonooxypyruvate <=> O-Phospho-L-serine. O-Phospho-L-serine + 2-Oxoglutarate <=> 3-Phosphonooxypyruvate + L-Glutamate (R04173, EC 2.6.1.52). Catalysed by phosphoserine aminotransferase: BUW96_17820, BUW96_29385.
3. O-Phospho-L-serine => L-Serine. O-Phospho-L-serine + H2O <=> L-Serine + Orthophosphate (R00582, EC 3.1.3.3). Catalysed by phosphoserine phosphatase: BUW96_06940, BUW96_19035.

[Phenylalanine biosynthesis, chorismate => phenylpyruvate => phenylalanine (module M00024, complete in this genome)]
1. Chorismate <=> Prephenate (R01715, EC 5.4.99.5). Catalysed by chorismate mutase / prephenate dehydratase: BUW96_08590, BUW96_17815.
2. Prephenate => Phenylpyruvate. Prephenate <=> Phenylpyruvate + H2O + CO2 (R01373, EC 4.2.1.51). Catalysed by chorismate mutase / prephenate dehydratase: BUW96_08590, BUW96_17815.
3. Phenylpyruvate => L-Phenylalanine. L-Phenylalanine + 2-Oxoglutarate <=> Phenylpyruvate + L-Glutamate (R00694, EC 2.6.1.1, 2.6.1.57, 2.6.1.9). Catalysed by aspartate aminotransferase: BUW96_22790; histidinol-phosphate aminotransferase: BUW96_01255, BUW96_17810, BUW96_26705; aromatic-amino-acid transaminase: BUW96_09310.

[Tyrosine biosynthesis, chorismate => HPP => tyrosine (module M00025, complete in this genome)]
1. Chorismate => Prephenate. Reaction R01715 (BUW96_08590, BUW96_17815), as in step 1 of module M00024.
2. Prephenate => 3-(4-Hydroxyphenyl)pyruvate. Prephenate + NAD+ <=> 3-(4-Hydroxyphenyl)pyruvate + CO2 + NADH + H+ (R01728, EC 1.3.1.12). Catalysed by prephenate dehydrogenase: BUW96_17805.
3. 3-(4-Hydroxyphenyl)pyruvate => L-Tyrosine. L-Tyrosine + 2-Oxoglutarate <=> 3-(4-Hydroxyphenyl)pyruvate + L-Glutamate (R00734, EC 2.6.1.1, 2.6.1.57, 2.6.1.9). Catalysed by aspartate aminotransferase: BUW96_22790; histidinol-phosphate aminotransferase: BUW96_01255, BUW96_17810, BUW96_26705; aromatic-amino-acid transaminase: BUW96_09310.

[Citrate cycle, first carbon oxidation, oxaloacetate => 2-oxoglutarate (module M00010, complete in this genome)]
1. Oxaloacetate + Acetyl-CoA => Citrate. Citrate + CoA <=> Acetyl-CoA + H2O + Oxaloacetate (R00351, EC 2.3.3.1, 2.3.3.5). Catalysed by citrate synthase: BUW96_15885, BUW96_18240, BUW96_28195; 2-methylcitrate synthase: BUW96_18285.
2. Citrate => Isocitrate. Citrate <=> cis-Aconitate + H2O (R01325, EC 4.2.1.3). Catalysed by aconitate hydratase: BUW96_11395, BUW96_15305, BUW96_23540; aconitate hydratase 2 / 2-methylisocitrate dehydratase: BUW96_11320. Then: Isocitrate <=> cis-Aconitate + H2O (R01900, EC 4.2.1.3). Catalysed by aconitate hydratase: BUW96_11395, BUW96_15305, BUW96_23540; aconitate hydratase 2 / 2-methylisocitrate dehydratase: BUW96_11320. Alternatively: Citrate <=> Isocitrate (R01324, EC 4.2.1.3). Catalysed by aconitate hydratase: BUW96_11395, BUW96_15305, BUW96_23540; aconitate hydratase 2 / 2-methylisocitrate dehydratase: BUW96_11320.
3. Isocitrate => 2-Oxoglutarate. Isocitrate + NADP+ <=> Oxalosuccinate + NADPH + H+ (R01899, EC 1.1.1.42). Catalysed by isocitrate dehydrogenase: BUW96_05465, BUW96_20320. Then: Oxalosuccinate <=> 2-Oxoglutarate + CO2 (R00268, EC 1.1.1.42). Catalysed by isocitrate dehydrogenase: BUW96_05465, BUW96_20320. Alternatively: Isocitrate + NADP+ <=> 2-Oxoglutarate + CO2 + NADPH + H+ (R00267, EC 1.1.1.42). Catalysed by isocitrate dehydrogenase: BUW96_05465, BUW96_20320.

[Proline biosynthesis, glutamate => proline (module M00015, complete in this genome)]
1. L-Glutamate => L-Glutamyl 5-phosphate. ATP + L-Glutamate <=> ADP + L-Glutamyl 5-phosphate (R00239, EC 2.7.2.11). Catalysed by glutamate 5-kinase: BUW96_23650.
2. L-Glutamyl 5-phosphate => L-Glutamate 5-semialdehyde. L-Glutamate 5-semialdehyde + Orthophosphate + NADP+ <=> L-Glutamyl 5-phosphate + NADPH + H+ (R03313, EC 1.2.1.41). Catalysed by glutamate-5-semialdehyde dehydrogenase: BUW96_13085.
3. L-Glutamate 5-semialdehyde => (S)-1-Pyrroline-5-carboxylate. L-Glutamate 5-semialdehyde <=> (S)-1-Pyrroline-5-carboxylate + H2O (R03314). Non-enzymatic.
4. (S)-1-Pyrroline-5-carboxylate => L-Proline. L-Proline + NADP+ <=> (S)-1-Pyrroline-5-carboxylate + NADPH + H+ (R01251, EC 1.5.1.2). Catalysed by pyrroline-5-carboxylate reductase: BUW96_06465.

[Arginine biosynthesis, ornithine => arginine (module M00844, complete in this genome)]
1. Carbamoyl phosphate + L-Ornithine => L-Citrulline. Carbamoyl phosphate + L-Ornithine <=> Orthophosphate + L-Citrulline (R01398, EC 2.1.3.3). Catalysed by ornithine carbamoyltransferase: BUW96_00570.
2. L-Citrulline + L-Aspartate => N-(L-Arginino)succinate. ATP + L-Citrulline + L-Aspartate <=> AMP + Diphosphate + N-(L-Arginino)succinate (R01954, EC 6.3.4.5). Catalysed by argininosuccinate synthase: BUW96_00540.
3. N-(L-Arginino)succinate => L-Arginine + Fumarate. N-(L-Arginino)succinate <=> Fumarate + L-Arginine (R01086, EC 4.3.2.1). Catalysed by argininosuccinate lyase: BUW96_03345, BUW96_29440.

[Methionine biosynthesis, aspartate => homoserine => methionine (module M00017, partly present)]
1. L-Aspartate => 4-Phospho-L-aspartate. Reaction R00480 (BUW96_11930), as in step 1 of module M00016.
2. 4-Phospho-L-aspartate => L-Aspartate 4-semialdehyde. Reaction R02291 (BUW96_01560), as in step 2 of module M00016.
3. L-Aspartate 4-semialdehyde => L-Homoserine. Reaction R01773 (BUW96_00210), as in step 3 of module M00018. Alternatively: Reaction R01775 (BUW96_00210), as in step 3 of module M00018.
4. L-Homoserine => O-Succinyl-L-homoserine. Succinyl-CoA + L-Homoserine <=> CoA + O-Succinyl-L-homoserine (R01777, EC 2.3.1.46). Catalysed by homoserine O-acetyltransferase/O-succinyltransferase: BUW96_28040.
5. O-Succinyl-L-homoserine => L-Cystathionine. Reaction R03260. No gene is listed for this step.
6. From the product of step 3: L-Homoserine => O-Phospho-L-homoserine. Reaction R01771 (BUW96_01445), as in step 4 of module M00018.
7. O-Phospho-L-homoserine => L-Cystathionine. Reaction R13363. No gene is listed for this step.
8. L-Cystathionine => L-Homocysteine. L-Cystathionine + H2O <=> L-Homocysteine + Ammonia + Pyruvate (R01286, EC 4.4.1.13). Catalysed by cysteine-S-conjugate beta-lyase: BUW96_05240, BUW96_16055, BUW96_26370.
9. L-Homocysteine => L-Methionine. 5-Methyltetrahydrofolate + L-Homocysteine <=> Tetrahydrofolate + L-Methionine (R00946, EC 2.1.1.13). Catalysed by 5-methyltetrahydrofolate--homocysteine methyltransferase: BUW96_28185. Alternatively: 5-Methyltetrahydropteroyltri-L-glutamate + L-Homocysteine <=> Tetrahydropteroyltri-L-glutamate + L-Methionine (R04405, EC 2.1.1.14). Catalysed by 5-methyltetrahydropteroyltriglutamate--homocysteine methyltransferase: BUW96_00075, BUW96_08350.

[Valine/isoleucine biosynthesis, pyruvate => valine / 2-oxobutanoate => isoleucine (module M00019, partly present)]
1. Pyruvate => (S)-2-Acetolactate. (S)-2-Acetolactate + CO2 <=> 2 Pyruvate (R00226, EC 2.2.1.6). Catalysed by acetolactate synthase I/II/III large subunit: BUW96_05340, BUW96_05500, BUW96_12655, BUW96_13940, BUW96_14035, BUW96_20070, BUW96_21580, BUW96_26040, BUW96_28335.
2. (S)-2-Acetolactate => 3-Hydroxy-3-methyl-2-oxobutanoic acid. Reaction R05071. No gene is listed for this step.
3. 3-Hydroxy-3-methyl-2-oxobutanoic acid => (R)-2,3-Dihydroxy-3-methylbutanoate. Reaction R04440. No gene is listed for this step.
4. (R)-2,3-Dihydroxy-3-methylbutanoate => 3-Methyl-2-oxobutanoic acid. (R)-2,3-Dihydroxy-3-methylbutanoate <=> 3-Methyl-2-oxobutanoic acid + H2O (R04441, EC 4.2.1.9). Catalysed by dihydroxy-acid dehydratase: BUW96_08655, BUW96_21785, BUW96_23130.
5. 3-Methyl-2-oxobutanoic acid <=> L-Valine. L-Valine + 2-Oxoglutarate <=> 3-Methyl-2-oxobutanoic acid + L-Glutamate (R01214, EC 2.6.1.42). Catalysed by branched-chain amino acid aminotransferase: BUW96_18870, BUW96_20680.
6. New starting compound: 2-Oxobutanoate => (S)-2-Aceto-2-hydroxybutanoate. Pyruvate + 2-Oxobutanoate <=> (S)-2-Aceto-2-hydroxybutanoate + CO2 (R08648, EC 2.2.1.6). Catalysed by acetolactate synthase I/II/III large subunit: BUW96_05340, BUW96_05500, BUW96_12655, BUW96_13940, BUW96_14035, BUW96_20070, BUW96_21580, BUW96_26040, BUW96_28335.
7. (S)-2-Aceto-2-hydroxybutanoate => (R)-3-Hydroxy-3-methyl-2-oxopentanoate. Reaction R05069. No gene is listed for this step.
8. (R)-3-Hydroxy-3-methyl-2-oxopentanoate => (R)-2,3-Dihydroxy-3-methylpentanoate. Reaction R05068. No gene is listed for this step.
9. (R)-2,3-Dihydroxy-3-methylpentanoate => (S)-3-Methyl-2-oxopentanoic acid. (R)-2,3-Dihydroxy-3-methylpentanoate <=> (S)-3-Methyl-2-oxopentanoic acid + H2O (R05070, EC 4.2.1.9). Catalysed by dihydroxy-acid dehydratase: BUW96_08655, BUW96_21785, BUW96_23130.
10. (S)-3-Methyl-2-oxopentanoic acid <=> L-Isoleucine. L-Isoleucine + 2-Oxoglutarate <=> (S)-3-Methyl-2-oxopentanoic acid + L-Glutamate (R02199, EC 2.6.1.42). Catalysed by branched-chain amino acid aminotransferase: BUW96_18870, BUW96_20680.

[Tryptophan biosynthesis, chorismate => tryptophan (module M00023, partly present)]
1. Chorismate => Anthranilate. Chorismate + Ammonia <=> Anthranilate + Pyruvate + H2O (R00985, EC 4.1.3.27). Catalysed by anthranilate synthase component II: BUW96_27470. Alternatively: Chorismate + L-Glutamine <=> Anthranilate + Pyruvate + L-Glutamate (R00986, EC 4.1.3.27). Catalysed by anthranilate synthase component II: BUW96_27470.
2. Anthranilate => N-(5-Phospho-D-ribosyl)anthranilate. N-(5-Phospho-D-ribosyl)anthranilate + Diphosphate <=> Anthranilate + 5-Phospho-alpha-D-ribose 1-diphosphate (R01073, EC 2.4.2.18). Catalysed by anthranilate phosphoribosyltransferase: BUW96_27465.
3. N-(5-Phospho-D-ribosyl)anthranilate <=> 1-(2-Carboxyphenylamino)-1-deoxy-D-ribulose 5-phosphate (R03509, EC 5.3.1.24). Catalysed by phosphoribosylanthranilate isomerase: BUW96_01580.
4. 1-(2-Carboxyphenylamino)-1-deoxy-D-ribulose 5-phosphate => Indoleglycerol phosphate. 1-(2-Carboxyphenylamino)-1-deoxy-D-ribulose 5-phosphate <=> Indoleglycerol phosphate + CO2 + H2O (R03508, EC 4.1.1.48). Catalysed by indole-3-glycerol phosphate synthase: trpC (BUW96_27460).
5. Indoleglycerol phosphate => L-Tryptophan. L-Serine + Indoleglycerol phosphate <=> L-Tryptophan + D-Glyceraldehyde 3-phosphate + H2O (R02722, EC 4.2.1.20). Catalysed by tryptophan synthase alpha chain: BUW96_15640, BUW96_18770; tryptophan synthase beta chain: BUW96_18775.

[Glycolysis, core module involving three-carbon compounds (module M00002, partly present)]
1. Glycerone phosphate <=> D-Glyceraldehyde 3-phosphate. Reaction R01015. No gene is listed for this step.
2. D-Glyceraldehyde 3-phosphate <=> 3-Phospho-D-glyceroyl phosphate. D-Glyceraldehyde 3-phosphate + Orthophosphate + NAD+ <=> 3-Phospho-D-glyceroyl phosphate + NADH + H+ (R01061, EC 1.2.1.12). Catalysed by glyceraldehyde 3-phosphate dehydrogenase (phosphorylating): BUW96_14370.
3. 3-Phospho-D-glyceroyl phosphate <=> 3-Phospho-D-glycerate. ATP + 3-Phospho-D-glycerate <=> ADP + 3-Phospho-D-glyceroyl phosphate (R01512, EC 2.7.2.3). Catalysed by phosphoglycerate kinase: BUW96_14365.
4. 3-Phospho-D-glycerate <=> 2-Phospho-D-glycerate. 2-Phospho-D-glycerate <=> 3-Phospho-D-glycerate (R01518, EC 5.4.2.11). Catalysed by 2,3-bisphosphoglycerate-dependent phosphoglycerate mutase: gpmA (BUW96_23705); 2,3-bisphosphoglycerate-dependent phosphoglycerate mutase: BUW96_13755.
5. 2-Phospho-D-glycerate <=> Phosphoenolpyruvate. 2-Phospho-D-glycerate <=> Phosphoenolpyruvate + H2O (R00658, EC 4.2.1.11). Catalysed by enolase 1/2/3: BUW96_18350.
6. Phosphoenolpyruvate => Pyruvate. ATP + Pyruvate <=> ADP + Phosphoenolpyruvate (R00200, EC 2.7.1.40). Catalysed by pyruvate kinase: BUW96_21330.

[Isoleucine biosynthesis, pyruvate => 2-oxobutanoate (module M00535, partly present)]
1. Pyruvate => (R)-2-Methylmalate. Reaction R07399. No gene is listed for this step.
2. (R)-2-Methylmalate => 2-Methylmaleate. (R)-2-Methylmalate <=> 2-Methylmaleate + H2O (R03896, EC 4.2.1.35). Catalysed by 3-isopropylmalate/(R)-2-methylmalate dehydratase large subunit: BUW96_01545, BUW96_03535, BUW96_24430; 3-isopropylmalate/(R)-2-methylmalate dehydratase small subunit: BUW96_01550, BUW96_03540, BUW96_24425.
3. 2-Methylmaleate => D-erythro-3-Methylmalate. 2-Methylmaleate + H2O <=> D-erythro-3-Methylmalate (R03898, EC 4.2.1.35). Catalysed by 3-isopropylmalate/(R)-2-methylmalate dehydratase large subunit: BUW96_01545, BUW96_03535, BUW96_24430; 3-isopropylmalate/(R)-2-methylmalate dehydratase small subunit: BUW96_01550, BUW96_03540, BUW96_24425.
4. D-erythro-3-Methylmalate => 2-Oxobutanoate. 2-Oxobutanoate + CO2 + NADH + H+ <=> D-erythro-3-Methylmalate + NAD+ (R00994, EC 1.1.1.85). Catalysed by 3-isopropylmalate dehydrogenase: BUW96_01555.

[Further reactions]
  N-Acetyl-L-citrulline => L-Citrulline. N-Acetyl-L-citrulline + H2O <=> Acetate + L-Citrulline (R09107, EC 3.5.1.16). Catalysed by acetylornithine deacetylase: BUW96_18780, BUW96_19800, BUW96_21400.
  L-Threonine => 2-Oxobutanoate. L-Threonine <=> 2-Oxobutanoate + Ammonia (R00996, EC 4.3.1.19). Catalysed by threonine dehydratase: BUW96_05470, BUW96_20030, BUW96_23890; L-serine/L-threonine ammonia-lyase: BUW96_22125.
  L-Methionine => S-Adenosyl-L-methionine. Orthophosphate + Diphosphate + S-Adenosyl-L-methionine <=> ATP + L-Methionine + H2O (R00177, EC 2.5.1.6). Catalysed by S-adenosylmethionine synthetase: BUW96_24490.
  S-Adenosyl-L-homocysteine => S-Ribosyl-L-homocysteine. S-Adenosyl-L-homocysteine + H2O <=> S-Ribosyl-L-homocysteine + Adenine (R00194, EC 3.2.2.9). Catalysed by adenosylhomocysteine nucleosidase: BUW96_29585.
  L-Arginine => L-Ornithine + Urea. L-Arginine + H2O <=> L-Ornithine + Urea (R00551, EC 3.5.3.1). Catalysed by arginase: BUW96_06360.
  D-Fructose 1,6-bisphosphate <=> D-Glyceraldehyde 3-phosphate. D-Fructose 1,6-bisphosphate <=> Glycerone phosphate + D-Glyceraldehyde 3-phosphate (R01068, EC 4.1.2.13). Catalysed by fructose-bisphosphate aldolase, class II: BUW96_14120.
  Prephenate => L-Arogenate. Oxaloacetate + L-Arogenate <=> L-Aspartate + Prephenate (R01731, EC 2.6.1.57). Catalysed by aromatic-amino-acid transaminase: BUW96_09310.
  L-Arogenate => L-Phenylalanine. L-Arogenate <=> L-Phenylalanine + H2O + CO2 (R00691, EC 4.2.1.51). Catalysed by chorismate mutase / prephenate dehydratase: BUW96_08590, BUW96_17815.
  L-Serine => O-Acetyl-L-serine. L-Serine + Acetyl-CoA <=> O-Acetyl-L-serine + CoA (R00586, EC 2.3.1.30). Catalysed by serine O-acetyltransferase: BUW96_11590.
  D-Ribose 5-phosphate => 5-Phospho-alpha-D-ribose 1-diphosphate. ATP + D-Ribose 5-phosphate <=> AMP + 5-Phospho-alpha-D-ribose 1-diphosphate (R01049, EC 2.7.6.1). Catalysed by ribose-phosphate pyrophosphokinase: BUW96_15695, BUW96_16640.
  L-Aspartate 4-semialdehyde => L-2,4-Diaminobutanoate. L-Glutamate + L-Aspartate 4-semialdehyde <=> 2-Oxoglutarate + L-2,4-Diaminobutanoate (R06977, EC 2.6.1.76). Catalysed by diaminobutyrate-2-oxoglutarate transaminase: BUW96_01095.
  3-Methyl-2-oxobutanoic acid => alpha-Isopropylmalate. alpha-Isopropylmalate + CoA <=> Acetyl-CoA + 3-Methyl-2-oxobutanoic acid + H2O (R01213, EC 2.3.3.13). Catalysed by 2-isopropylmalate synthase: BUW96_23140, BUW96_26445.
  alpha-Isopropylmalate => (2R,3S)-3-Isopropylmalate. (2R,3S)-3-Isopropylmalate <=> alpha-Isopropylmalate (R10170, EC 4.2.1.33). Catalysed by 3-isopropylmalate/(R)-2-methylmalate dehydratase large subunit: BUW96_01545, BUW96_03535, BUW96_24430; 3-isopropylmalate/(R)-2-methylmalate dehydratase small subunit: BUW96_01550, BUW96_03540, BUW96_24425.
  (2R,3S)-3-Isopropylmalate => 4-Methyl-2-oxopentanoate. (2R,3S)-3-Isopropylmalate + NAD+ <=> 4-Methyl-2-oxopentanoate + CO2 + NADH + H+ (R10052, EC 1.1.1.85). Catalysed by 3-isopropylmalate dehydrogenase: BUW96_01555.
  L-Aspartate <=> Oxaloacetate. L-Aspartate + 2-Oxoglutarate <=> Oxaloacetate + L-Glutamate (R00355, EC 2.6.1.1). Catalysed by aspartate aminotransferase: BUW96_22790.
  L-Aspartate => L-Alanine. L-Aspartate <=> L-Alanine + CO2 (R00397, EC 4.1.1.12). Catalysed by aspartate 4-decarboxylase: BUW96_17710.
  L-Glutamate => L-Glutamine. ATP + L-Glutamate + Ammonia <=> ADP + Orthophosphate + L-Glutamine (R00253, EC 6.3.1.2). Catalysed by glutamine synthetase: BUW96_25565.
  L-Glutamine => L-Glutamate. 2 L-Glutamate + NADP+ <=> L-Glutamine + 2-Oxoglutarate + NADPH + H+ (R00114, EC 1.4.1.13). Catalysed by glutamate synthase (NADPH) large chain: BUW96_26795; glutamate synthase (NADPH) small chain: gltD (BUW96_26790).
  L-Threonine <=> Glycine. L-Threonine <=> Glycine + Acetaldehyde (R00751, EC 4.1.2.48). Catalysed by threonine aldolase: BUW96_18495, BUW96_25920.
  Glycine <=> L-Serine. 5,10-Methylenetetrahydrofolate + Glycine + H2O <=> Tetrahydrofolate + L-Serine (R00945, EC 2.1.2.1). Catalysed by glycine hydroxymethyltransferase: glyA (BUW96_22455), BUW96_29395.
  L-Serine => Pyruvate. L-Serine <=> Pyruvate + Ammonia (R00220, EC 4.3.1.17, 4.3.1.19). Catalysed by L-serine dehydratase: BUW96_17320; threonine dehydratase: BUW96_05470, BUW96_20030, BUW96_23890; L-serine/L-threonine ammonia-lyase: BUW96_22125.
  L-Ornithine => L-Proline. L-Ornithine <=> L-Proline + Ammonia (R00671, EC 4.3.1.12). Catalysed by ornithine cyclodeaminase: BUW96_27095.
  (S)-1-Pyrroline-5-carboxylate => L-Proline. L-Proline + NAD+ <=> (S)-1-Pyrroline-5-carboxylate + NADH + H+ (R01248, EC 1.5.1.2). Catalysed by pyrroline-5-carboxylate reductase: BUW96_06465.
  O-Acetyl-L-serine => S-Sulfo-L-cysteine. O-Acetyl-L-serine + Thiosulfate <=> S-Sulfo-L-cysteine + Acetate (R03132, EC 2.5.1.144). Catalysed by S-sulfo-L-cysteine synthase (O-acetyl-L-serine-dependent): BUW96_17755.
  L-Histidinol => L-Histidine. L-Histidinol + 2 NAD+ + H2O <=> L-Histidine + 2 NADH + 2 H+ (R01158, EC 1.1.1.23). Catalysed by histidinol dehydrogenase: BUW96_26710.
  L-Leucine <=> 4-Methyl-2-oxopentanoate. L-Leucine + 2-Oxoglutarate <=> 4-Methyl-2-oxopentanoate + L-Glutamate (R01090, EC 2.6.1.42). Catalysed by branched-chain amino acid aminotransferase: BUW96_18870, BUW96_20680.

[Modules complete in this genome]
  Serine biosynthesis, glycerate-3P => serine (M00020)
  Shikimate pathway, phosphoenolpyruvate + erythrose-4P => chorismate (M00022)
  Phenylalanine biosynthesis, chorismate => phenylpyruvate => phenylalanine (M00024)
  Tyrosine biosynthesis, chorismate => HPP => tyrosine (M00025)
  Histidine biosynthesis, PRPP => histidine (M00026)
  Ornithine biosynthesis, glutamate => ornithine (M00028)
  Ectoine biosynthesis, aspartate => ectoine (M00033)
  Citrate cycle, first carbon oxidation, oxaloacetate => 2-oxoglutarate (M00010)
  PRPP biosynthesis, ribose-5P => PRPP (M00005)
  Pentose phosphate pathway, non-oxidative phase, fructose-6P => ribose-5P (M00007)
  Proline biosynthesis, glutamate => proline (M00015)
  Lysine biosynthesis, succinyl-DAP pathway, aspartate => lysine (M00016)
  Threonine biosynthesis, aspartate => homoserine => threonine (M00018)
  Leucine biosynthesis, 2-oxoisovalerate => 2-oxoisocaproate (M00432)
  Arginine biosynthesis, ornithine => arginine (M00844)
